One subsystem of Path2Models BMID000000141717, a genome-scale metabolic model of Flavobacterium branchiophilum (strain FL-15): 33 reactions and 47 genes.
The model assigns no subsystems; reactions are grouped by the KEGG pathway of their KEGG reaction, so a group may be only a fragment of its pathway. Arrows are two-way because the pipeline did not curate directions.

- H2O + L-cystathionine dizwitterion <=> homocysteine zwitterion + L-serine in the intracellular. L-serine hydro-lyase (adding homocysteine; L-cystathionine-forming) (EC 4.2.1.22), encoded by FBFL15_1703 or FBFL15_2349 or MetaCyc_GHGD_1703_MONOMER or MetaCyc_GHGD_2349_MONOMER. KEGG R01290.
- O-succinyl-L-homoserinate(1-) + hydrogen sulfide <=> homocysteine zwitterion + succinate(2-) in the intracellular. O4-succinyl-L-homoserine:hydrogen sulfide S-(3-amino-3-carboxypropyl)transferase (EC 2.5.1.-, 2.5.1.48, 4.2.99.9), encoded by FBFL15_0974 or MetaCyc_GHGD_974_MONOMER. KEGG R01288.
- L-methionine zwitterion + (6S)-5,6,7,8-tetrahydrofolate <=> homocysteine zwitterion + 5-methyltetrahydrofolate(2-) in the intracellular. 5-Methyltetrahydrofolate:L-homocysteine S-methyltransferase (EC 2.1.1.13, 2.1.1.14), encoded by FBFL15_2608 or FBFL15_2610 or MetaCyc_GHGD_2608_MONOMER or MetaCyc_GHGD_2610_MONOMER. KEGG R00946.
- H2O + L-cystathionine dizwitterion <=> homocysteine zwitterion + NH4(+) + pyruvate in the intracellular. L-cystathionine L-homocysteine-lyase (deaminating; pyruvate-forming) (EC 4.4.1.8), encoded by FBFL15_0180 or FBFL15_1297. KEGG R01286.
- S-adenosyl-L-homocysteine + H2O <=> homocysteine zwitterion + adenosine in the intracellular. S-Adenosyl-L-homocysteine hydrolase (EC 3.3.1.1), encoded by FBFL15_3060 or MetaCyc_GHGD_3060_MONOMER. KEGG R00192.
- O-acetyl-L-homoserine zwitterion + hydrogen sulfide <=> homocysteine zwitterion + acetate in the intracellular. O-acetyl-L-homoserine:hydrogen sulfide S-(3-amino-3-carboxypropyl)transferase (EC 2.5.1.49, 4.2.99.10, 4.2.99.8), encoded by FBFL15_0980 or MetaCyc_GHGD_980_MONOMER. KEGG R01287.
- H(+) + thioredoxin + trioxidosulfanidosulfate(1-) + O-acetyl-L-homoserine zwitterion <=> homocysteine zwitterion + thioredoxin disulfide + acetate + HSO(3)(-) in the intracellular. O-acetyl-L-homoserine acetate-lyase (L-homocysteine forming) (EC 2.5.1.49), encoded by FBFL15_0980. KEGG R02026.
- H(+) + S-sulfo-L-cysteine + acetate <=> trioxidosulfanidosulfate(1-) + O-acetyl-L-serine zwitterion in the intracellular. O3-Acetyl-L-serine acetate-lyase (adding hydrogen sulfide) (EC 2.5.1.47, 2.5.1.48), encoded by MetaCyc_GHGD_1703_MONOMER or MetaCyc_GHGD_2349_MONOMER. KEGG R03132.
- acetate + L-cysteine zwitterion <=> O-acetyl-L-serine zwitterion + hydrogen sulfide in the intracellular. O3-acetyl-L-serine:hydrogen-sulfide 2-amino-2-carboxyethyltransferase (EC 2.5.1.47, 2.5.1.49, 2.5.1.65, 4.2.99.8), encoded by MetaCyc_GHGD_1703_MONOMER or MetaCyc_GHGD_2349_MONOMER. KEGG R00897.
- CoA + O-acetyl-L-serine zwitterion <=> acetyl-CoA(4-) + L-serine in the intracellular. acetyl-CoA:L-serine O-acetyltransferase (EC 2.3.1.30), no gene assigned. KEGG R00586.
- CoA + O-acetyl-L-homoserine zwitterion <=> acetyl-CoA(4-) + L-homoserine zwitterion in the intracellular. Acetyl-CoA:L-homoserine O-acetyltransferase (EC 2.3.1.31), encoded by FBFL15_0979 or MetaCyc_GHGD_979_MONOMER. KEGG R01776.
- H(+) + NADH(2-) + L-aspartate 4-semialdehyde <=> L-homoserine zwitterion + NAD(+) in the intracellular. L-Homoserine:NAD+ oxidoreductase (EC 1.1.1.3), encoded by FBFL15_0978 or FBFL15_1776. KEGG R01773.
- H(+) + L-aspartate 4-semialdehyde + NADPH <=> L-homoserine zwitterion + NADP(+) in the intracellular. L-homoserine:NADP+ oxidoreductase (EC 1.1.1.3), encoded by FBFL15_0978 or FBFL15_1776 or MetaCyc_GHGD_978_MONOMER or MetaCyc_GHGD_1776_MONOMER. KEGG R01775.
- H(+) + 4-phosphonato-L-aspartic acid(2-) + NADPH <=> L-aspartate 4-semialdehyde + NADP(+) + phosphate in the intracellular. L-Aspartate-4-semialdehyde:NADP+ oxidoreductase (phosphorylating) (EC 1.2.1.11), encoded by FBFL15_1222 or MetaCyc_GHGD_1222_MONOMER. KEGG R02291.
- 2-aminoacrylic acid + H2O <=> L-serine in the intracellular. L-Serine hydro-lyase (EC 4.3.1.17), encoded by FBFL15_1165. KEGG R00590.
- H2O + L-cysteine zwitterion <=> H(+) + NH4(+) + pyruvate + hydrogen sulfide in the intracellular. L-Cysteine hydrogen-sulfide-lyase (deaminating; pyruvate-forming) (EC 4.1.99.1, 4.4.1.1, 4.4.1.8), encoded by FBFL15_0180 or FBFL15_1297. KEGG R00782.
- H2O + L-cystine zwitterion <=> NH4(+) + pyruvate + 3-disulfanyl-L-alanine zwitterion in the intracellular. L-Cystine L-Cysteine-lyase (deaminating) (EC 4.4.1.1, 4.4.1.8), encoded by FBFL15_0180 or FBFL15_1297. KEGG R02408.
- H2O + L-cystathionine dizwitterion <=> NH4(+) + 2-oxobutanoate + L-cysteine zwitterion in the intracellular. L-cystathionine cysteine-lyase (deaminating; 2-oxobutanoate-forming) (EC 4.4.1.1), encoded by MetaCyc_GHGD_1703_MONOMER. KEGG R01001.
- 2-oxoglutarate + L-cysteine zwitterion <=> 3-mercaptopyruvate + glutamate(1-) in the intracellular. L-cysteine:2-oxoglutarate aminotransferase (EC 2.6.1.1), encoded by FBFL15_0639 or FBFL15_1891. KEGG R00896.
- pyruvate + trioxidosulfanidosulfate(1-) <=> 3-mercaptopyruvate + HSO(3)(-) in the intracellular. 3-Mercaptopyruvate:cyanide sulfurtransferase (EC 2.8.1.2), encoded by FBFL15_0575. KEGG R03105.
- 2-oxoglutarate + L-cysteine zwitterion <=> 3-mercaptopyruvate + L-glutamate in the intracellular. L-Cysteine:2-oxoglutarate aminotransferase (EC 2.6.1.1, 2.6.1.3), encoded by FBFL15_0639 or FBFL15_1891. KEGG R00895.
- 2-oxoglutarate + L-cysteate(1-) <=> 3-sulfonatopyruvate(2-) + L-glutamate in the intracellular. L-cysteate:2-oxoglutarate aminotransferase (EC 2.6.1.1), encoded by FBFL15_0639 or FBFL15_1891 or MetaCyc_GHGD_639_MONOMER or MetaCyc_GHGD_1297_MONOMER or MetaCyc_GHGD_1891_MONOMER or MetaCyc_GHGD_2647_MONOMER. KEGG R02433.
- 2-oxoglutarate + 3-sulfino-L-alanine <=> 3-sulfinyl-pyruvate + L-glutamate in the intracellular. 3-sulfino-L-alanine:2-oxoglutarate aminotransferase (EC 2.6.1.-, 2.6.1.1), encoded by FBFL15_0639 or FBFL15_1891. KEGG R02619.
- H(+) + S-adenosyl-L-homocysteine + L-methionine zwitterion <=> homocysteine zwitterion + S-adenosyl-L-methionine in the intracellular. S-Adenosyl-L-methionine:L-homocysteine S-methyltransferase (EC 2.1.1.-, 2.1.1.10), encoded by FBFL15_2608 or FBFL15_2610. KEGG R00650.
- H(+) + S-adenosyl-L-methionine <=> CO(2) + S-adenosylmethioninaminium in the intracellular. S-adenosyl-L-methionine carboxy-lyase [(5-deoxy-5-adenosyl)(3-aminopropyl)methylsulfonium-forming] (EC 4.1.1.50), encoded by FBFL15_0534 or MetaCyc_GHGD_534_MONOMER. KEGG R00178.
- H(+) + spermidine(3+) + 5'-S-methyl-5'-thioadenosine <=> putrescine + S-adenosylmethioninaminium in the intracellular. S-adenosylmethioninamine:putrescine 3-aminopropyltransferase (EC 2.5.1.16), encoded by FBFL15_0530 or MetaCyc_GHGD_530_MONOMER or MetaCyc_GHGD_1751_MONOMER. KEGG R01920.
- H(+) + 5'-S-methyl-5'-thioadenosine + spermine(4+) <=> spermidine(3+) + S-adenosylmethioninaminium in the intracellular. S-adenosylmethioninamine:spermidine 3-aminopropyltransferase (EC 2.5.1.16, 2.5.1.22), encoded by FBFL15_0530. KEGG R02869.
- H2O + ATP + L-methionine zwitterion <=> diphosphate(3-) + S-adenosyl-L-methionine + phosphate in the intracellular. ATP:L-methionine S-adenosyltransferase (EC 2.5.1.6), encoded by FBFL15_0645 or MetaCyc_GHGD_645_MONOMER. KEGG R00177.
- H(+) + a DNA 5-methylcytosine + S-adenosyl-L-homocysteine <=> DNA-Cytosines + S-adenosyl-L-methionine in the intracellular. S-Adenosyl-L-methionine:DNA (cytosine-5-)-methyltransferase (EC 2.1.1.37), encoded by FBFL15_0166 or FBFL15_1308 or FBFL15_2963 or MetaCyc_GHGD_166_MONOMER or MetaCyc_GHGD_1308_MONOMER or MetaCyc_GHGD_2963_MONOMER. KEGG R04858.
- homocysteine zwitterion + betaine <=> N,N-dimethylglycine zwitterion + L-methionine zwitterion in the intracellular. Trimethylaminoacetate:L-homosysteine S-methyltransferase (EC 2.1.1.5), encoded by FBFL15_2608 or FBFL15_2610. KEGG R02821.
- homocysteine zwitterion + 5-methyltetrahydropteroyltri-L-glutamate(4-) <=> tetrahydropteroyltri-L-glutamate(4-) + L-methionine zwitterion in the intracellular. 5-Methyltetrahydropteroyltri-L-glutamate:L-homocysteine S-methyltransferase (EC 2.1.1.14), encoded by FBFL15_2608 or FBFL15_2610. KEGG R04405.
- ATP + L-aspartate(1-) <=> 4-phosphonato-L-aspartic acid(2-) + ADP in the intracellular. ATP:L-aspartate 4-phosphotransferase (EC 2.7.2.4), encoded by FBFL15_0246 or FBFL15_0978 or FBFL15_1776 or MetaCyc_GHGD_246_MONOMER. KEGG R00480.
- S-methyl-5-thio-alpha-D-ribose 1-phosphate(2-) <=> S-methyl-5-thio-D-ribulose 1-phosphate(2-) in the intracellular. 5-Methylthio-5-deoxy-D-ribose-1-phosphate ketol-isomerase (EC 5.3.1.23), no gene assigned. KEGG R04420.

Genes: FBFL15_1703, FBFL15_2349, MetaCyc_GHGD_1703_MONOMER, MetaCyc_GHGD_2349_MONOMER, FBFL15_0246, FBFL15_0978, FBFL15_1776, MetaCyc_GHGD_246_MONOMER, FBFL15_1222, MetaCyc_GHGD_1222_MONOMER, MetaCyc_GHGD_978_MONOMER, MetaCyc_GHGD_1776_MONOMER, FBFL15_0974, MetaCyc_GHGD_974_MONOMER, FBFL15_0530, MetaCyc_GHGD_530_MONOMER, MetaCyc_GHGD_1751_MONOMER, FBFL15_0534, MetaCyc_GHGD_534_MONOMER, FBFL15_2608, FBFL15_2610, MetaCyc_GHGD_2608_MONOMER, MetaCyc_GHGD_2610_MONOMER, FBFL15_0180, FBFL15_1297, FBFL15_0645, MetaCyc_GHGD_645_MONOMER, FBFL15_3060, MetaCyc_GHGD_3060_MONOMER, FBFL15_0166, FBFL15_1308, FBFL15_2963, MetaCyc_GHGD_166_MONOMER, MetaCyc_GHGD_1308_MONOMER, MetaCyc_GHGD_2963_MONOMER, FBFL15_1165, FBFL15_0639, FBFL15_1891, MetaCyc_GHGD_639_MONOMER, MetaCyc_GHGD_1297_MONOMER, MetaCyc_GHGD_1891_MONOMER, MetaCyc_GHGD_2647_MONOMER, FBFL15_0575, FBFL15_0979, MetaCyc_GHGD_979_MONOMER, FBFL15_0980, MetaCyc_GHGD_980_MONOMER

Subsystem: Cysteine and methionine metabolism